40091.23 (emmamglass/Bacterial_Pathogens_GENRE_Database): Propanoate metabolism
Organism: Helcococcus kunzii
5 reactions and 6 genes.
The model file names no subsystems; reactions are grouped by the subsystem or pathway that their identifiers have in BiGG, VMH, KEGG or MetaCyc, so a group may be only a fragment of its pathway.
Identifiers like apr:Apre_1065 are KEGG genes, often of other species, which seem to stand in for this genome's matching genes.

reaction | equation | compartment | EC | gene rule | PMID
rxn00741_c: 2-Hydroxybutyrate:NAD+ oxidoreductase | 2-Hydroxybutyrate + NAD <-> NADH + H+ + 2-Oxobutyrate | cytosol | 1.1.1.27 | apr:Apre_1065 | -
rxn35425_c: 2-Oxobutanoate formate lyase | 2-Oxobutyrate + CoA <-> Propionyl-CoA + Formate | cytosol | 2.3.1.-, 2.3.1.54 | mbf:BHV42_08610 or lbw:C3V36_02475 | -
rxn28107_c: PTAALT-RXN | Phosphate + Propionyl-CoA <-> CoA + Propionyl phosphate | cytosol | 2.3.1.-, 2.3.1.222, 2.3.1.8 | pmic:NW74_00275 | -
rxn28091_c: ATP:propanoate phosphotransferase | Propionate + ATP <-> Propionyl phosphate + ADP | cytosol | 2.7.2.1, 2.7.2.15 | phar:NCTC13077_01001 | -
rxn00748_c: Glycerone-Phosphate Phosphate-Lyase (Methylglyoxal-Forming) | Glycerone-phosphate -> Phosphate + 2-Oxopropanal | cytosol | 4.2.3.3 | abut:Ami103574_02360 | -

Genes: mbf:BHV42_08610, lbw:C3V36_02475, apr:Apre_1065, phar:NCTC13077_01001, abut:Ami103574_02360, pmic:NW74_00275